Path2Models BMID000000140281: Fatty acid biosynthesis
Organism: Thermocrinis albus (strain DSM 14484 / JCM 11386 / HI 11/12)
44 reactions and 11 genes.
The model assigns no subsystems; reactions are grouped by the KEGG pathway of their KEGG reaction, so a group may be only a fragment of its pathway. Arrows are two-way because the pipeline did not curate directions.

1. R07765 (MNXR1839_i), EC 1.3.1.93
   H(+) + NADH(2-) + (2E)-Octadecenoyl-[acp] ⇌ Octadecanoyl-[acyl-carrier protein] + NAD(+)  (intracellular)
   Genes: Thal_0538

2. Hexadecanoyl-[acyl-carrier protein]:malonyl-CoA C-acyltransferase(decarboxylating, oxoacyl- and enoyl-reducing) (MNXR1835_i), EC 1.3.1.9, 2.3.1.86
   H(+) + NADH(2-) + trans-Hexadec-2-enoyl-[acp] ⇌ NAD(+) + palmitoyl-[acyl-carrier protein]  (intracellular)
   Genes: Thal_0538

3. R07762 (MNXR36453_i), EC 2.3.1.179, 2.3.1.199, 2.3.1.41
   CO(2) + 3-Oxostearoyl-[acp] + holo-[acyl-carrier protein] ⇌ carboxyacetyl-[acyl-carrier protein] + palmitoyl-[acyl-carrier protein]  (intracellular)
   Genes: Thal_0097

4. Hexadecanoyl-[acyl-carrier protein:malonyl-CoA C-acyltransferase(decarboxylating, oxoacyl- and enoyl-reducing and thioester-hydrolysing) (MNXR1836_i), EC 1.3.1.10, 2.3.1.85
   H(+) + trans-Hexadec-2-enoyl-[acp] + NADPH ⇌ NADP(+) + palmitoyl-[acyl-carrier protein]  (intracellular)
   Genes: Thal_0538

5. R07763 (MNXR192_i), EC 1.1.1.100
   H(+) + 3-Oxostearoyl-[acp] + NADPH ⇌ 3-Hydroxyoctadecanoyl-[acp] + NADP(+)  (intracellular)
   Genes: Thal_0648

6. R07764 (MNXR148_i), EC 4.2.1.134
   H2O + (2E)-Octadecenoyl-[acp] ⇌ 3-Hydroxyoctadecanoyl-[acp]  (intracellular)
   Genes: Thal_0981

7. (3R)-3-Hydroxypalmitoyl-[acyl-carrier-protein]:NADP+ oxidoreductase (MNXR190_i), EC 1.1.1.100, 2.3.1.85, 2.3.1.86
   H(+) + 3-oxopalmitoyl-[acyl-carrier protein] + NADPH ⇌ (3R)-3-Hydroxypalmitoyl-[acyl-carrier protein] + NADP(+)  (intracellular)
   Genes: Thal_0648

8. (3R)-3-Hydroxypalmitoyl-[acyl-carrier-protein] hydro-lyase (MNXR146_i), EC 2.3.1.85, 2.3.1.86, 4.2.1.59, 4.2.1.61
   H2O + trans-Hexadec-2-enoyl-[acp] ⇌ (3R)-3-Hydroxypalmitoyl-[acyl-carrier protein]  (intracellular)
   Genes: Thal_0981

9. (3R)-3-Hydroxytetradecanoyl-[acyl-carrier-protein]:NADP+ oxidoreductase (MNXR188_i), EC 1.1.1.100, 2.3.1.85, 2.3.1.86
   H(+) + 3-Oxotetradecanoyl-[acp] + NADPH ⇌ (3R)-3-Hydroxytetradecanoyl-[acyl-carrier protein] + NADP(+)  (intracellular)
   Genes: Thal_0648

10. (3R)-3-Hydroxypalmitoyl-[acyl-carrier-protein] hydro-lyase (MNXR144_i), EC 2.3.1.85, 2.3.1.86, 4.2.1.59, 4.2.1.61
   H2O + trans-Tetradec-2-enoyl-[acp] ⇌ (3R)-3-Hydroxytetradecanoyl-[acyl-carrier protein]  (intracellular)
   Genes: Thal_0981

11. (3R)-3-Hydroxydodecanoyl-[acyl-carrier-protein]:NADP+ oxidoreductase (MNXR186_i), EC 1.1.1.100, 2.3.1.85, 2.3.1.86
   H(+) + 3-Oxododecanoyl-[acp] + NADPH ⇌ (R)-3-Hydroxydodecanoyl-[acp] + NADP(+)  (intracellular)
   Genes: Thal_0648

12. (3R)-3-Hydroxybutanoyl-[acyl-carrier-protein] hydro-lyase (MNXR142_i), EC 2.3.1.85, 2.3.1.86, 4.2.1.58, 4.2.1.59, 4.2.1.60, 4.2.1.61
   H2O + trans-Dodec-2-enoyl-[acp] ⇌ (R)-3-Hydroxydodecanoyl-[acp]  (intracellular)
   Genes: Thal_0981

13. (3R)-3-Hydroxydecanoyl-[acyl-carrier-protein]:NADP+ oxidoreductase (MNXR185_i), EC 1.1.1.100, 2.3.1.85, 2.3.1.86
   H(+) + 3-Oxodecanoyl-[acp] + NADPH ⇌ (3R)-3-Hydroxydecanoyl-[acyl-carrier protein] + NADP(+)  (intracellular)
   Genes: Thal_0648

14. (3R)-3-Hydroxybutanoyl-[acyl-carrier-protein] hydro-lyase (MNXR141_i), EC 2.3.1.85, 2.3.1.86, 4.2.1.58, 4.2.1.59, 4.2.1.60, 4.2.1.61
   H2O + trans-Dec-2-enoyl-[acp] ⇌ (3R)-3-Hydroxydecanoyl-[acyl-carrier protein]  (intracellular)
   Genes: Thal_0981

15. (3R)-3-Hydroxyoctanoyl-[acyl-carrier-protein]:NADP+ oxidoreductase (MNXR196_i), EC 1.1.1.100, 2.3.1.85, 2.3.1.86
   H(+) + 3-Oxooctanoyl-[acp] + NADPH ⇌ (3R)-3-Hydroxyoctanoyl-[acyl-carrier protein] + NADP(+)  (intracellular)
   Genes: Thal_0648

16. (3R)-3-Hydroxybutanoyl-[acyl-carrier-protein] hydro-lyase (MNXR152_i), EC 2.3.1.85, 2.3.1.86, 4.2.1.58, 4.2.1.59, 4.2.1.61
   H2O + trans-Oct-2-enoyl-[acp] ⇌ (3R)-3-Hydroxyoctanoyl-[acyl-carrier protein]  (intracellular)
   Genes: Thal_0981

17. (3R)-3-Hydroxyhexanoyl-[acyl-carrier-protein]:NADP+ oxidoreductase (MNXR195_i), EC 1.1.1.100, 2.3.1.85, 2.3.1.86
   H(+) + 3-Oxohexanoyl-[acp] + NADPH ⇌ (R)-3-Hydroxyhexanoyl-[acp] + NADP(+)  (intracellular)
   Genes: Thal_0648

18. (3R)-3-Hydroxybutanoyl-[acyl-carrier-protein] hydro-lyase (MNXR151_i), EC 2.3.1.85, 2.3.1.86, 4.2.1.58, 4.2.1.59
   H2O + trans-Hex-2-enoyl-[acp] ⇌ (R)-3-Hydroxyhexanoyl-[acp]  (intracellular)
   Genes: Thal_0981

19. (3R)-3-Hydroxybutanoyl-[acyl-carrier protein]:NADP+ oxidoreductase (MNXR15709_i), EC 1.1.1.100, 2.3.1.85, 2.3.1.86
   H(+) + acetoacetyl-[acyl-carrier protein] + NADPH ⇌ NADP(+) + (3R)-3-Hydroxybutanoyl-[acyl-carrier protein]  (intracellular)
   Genes: Thal_0648

20. (3R)-3-Hydroxybutanoyl-[acyl-carrier-protein] hydro-lyase (MNXR7646_i), EC 4.2.1.58, 4.2.1.59
   H2O + But-2-enoyl-[acyl-carrier protein] ⇌ (3R)-3-Hydroxybutanoyl-[acyl-carrier protein]  (intracellular)
   Genes: Thal_0981

21. Tetradecanoyl-[acyl-carrier protein]:malonyl-CoA C-acyltransferase(decarboxylating, oxoacyl- and enoyl-reducing and thioester-hydrolysing) (MNXR1832_i), EC 1.3.1.10, 2.3.1.85
   H(+) + trans-Tetradec-2-enoyl-[acp] + NADPH ⇌ NADP(+) + myristoyl-[acyl-carrier protein]  (intracellular)
   Genes: Thal_0538

22. Tetradecanoyl-[acyl-carrier protein]:malonyl-[acyl-carrier-protein] C-acyltransferase (decarboxylating) (MNXR36129_i), EC 2.3.1.179, 2.3.1.180, 2.3.1.41, 2.3.1.85, 2.3.1.86
   CO(2) + 3-oxopalmitoyl-[acyl-carrier protein] + holo-[acyl-carrier protein] ⇌ carboxyacetyl-[acyl-carrier protein] + myristoyl-[acyl-carrier protein]  (intracellular)
   Genes: Thal_0097

23. Acyl-[acyl-carrier-protein]:malonyl-[acyl-carrier-protein] C-acyltransferase (decarboxylating) (MNXR36022_i), EC 2.3.1.179, 2.3.1.180, 2.3.1.41, 2.3.1.85, 2.3.1.86
   acetyl-[acyl-carrier protein] + carboxyacetyl-[acyl-carrier protein] ⇌ acetoacetyl-[acyl-carrier protein] + CO(2) + holo-[acyl-carrier protein]  (intracellular)
   Genes: Thal_0901 or Thal_0097

24. acetyl-CoA:[acyl-carrier-protein] S-acetyltransferase (MNXR35617_i), EC 2.3.1.179, 2.3.1.180, 2.3.1.38, 2.3.1.41, 2.3.1.85, 2.3.1.86
   CoA + acetyl-[acyl-carrier protein] ⇌ acetyl-CoA(4-) + holo-[acyl-carrier protein]  (intracellular)
   Genes: Thal_0901

25. dodecanoyl-[acyl-carrier-protein]:malonyl-[acyl-carrier-protein] C-acyltransferase (decarboxylating) (MNXR54913_i), EC 2.3.1.179, 2.3.1.180, 2.3.1.41, 2.3.1.85, 2.3.1.86
   CO(2) + 3-Oxotetradecanoyl-[acp] + holo-[acyl-carrier protein] ⇌ carboxyacetyl-[acyl-carrier protein] + a dodecanoyl-[acp]  (intracellular)
   Genes: Thal_0097

26. Dodecanoyl-[acyl-carrier protein]:malonyl-CoA C-acyltransferase(decarboxylating, oxoacyl- and enoyl-reducing) (MNXR55308_i), EC 1.3.1.9, 2.3.1.86
   H(+) + NADH(2-) + trans-Dodec-2-enoyl-[acp] ⇌ a dodecanoyl-[acp] + NAD(+)  (intracellular)
   Genes: Thal_0538

27. Dodecanoyl-[acyl-carrier protein]: malonyl-CoA C-acyltransferase(decarboxylating, oxoacyl- and enoyl-reducing and thioester-hydrolysing) (MNXR55309_i), EC 1.3.1.10, 2.3.1.85
   H(+) + trans-Dodec-2-enoyl-[acp] + NADPH ⇌ NADP(+) + a dodecanoyl-[acp]  (intracellular)
   Genes: Thal_0538

28. Dodecanoyl-[acyl-carrier-protein] hydrolase (MNXR36855_i), EC 3.1.2.14, 3.1.2.21
   H2O + a dodecanoyl-[acp] ⇌ H(+) + laurate + holo-[acyl-carrier protein]  (intracellular)

29. Decanoyl-[acyl-carrier protein]:malonyl-[acyl-carrier-protein] C-acyltransferase (decarboxylating) (MNXR36128_i), EC 2.3.1.179, 2.3.1.180, 2.3.1.41, 2.3.1.85, 2.3.1.86
   CO(2) + 3-Oxododecanoyl-[acp] + holo-[acyl-carrier protein] ⇌ decanoyl-[acyl-carrier protein] + carboxyacetyl-[acyl-carrier protein]  (intracellular)
   Genes: Thal_0097

30. Decanoyl-[acyl-carrier protein]:malonyl-CoA C-acyltransferase(decarboxylating, oxoacyl- and enoyl-reducing) (MNXR1825_i), EC 1.3.1.9, 2.3.1.86
   H(+) + NADH(2-) + trans-Dec-2-enoyl-[acp] ⇌ decanoyl-[acyl-carrier protein] + NAD(+)  (intracellular)
   Genes: Thal_0538

31. Decanoyl-[acyl-carrier protein]:malonyl-CoA C-acyltransferase(decarboxylating, oxoacyl- and enoyl-reducing and thioester-hydrolysing) (MNXR1826_i), EC 1.3.1.10, 2.3.1.85
   H(+) + trans-Dec-2-enoyl-[acp] + NADPH ⇌ decanoyl-[acyl-carrier protein] + NADP(+)  (intracellular)
   Genes: Thal_0538

32. Octanoyl-[acyl-carrier protein]:malonyl-CoA C-acyltransferase(decarboxylating, oxoacyl- and enoyl-reducing and thioester-hydrolysing) (MNXR1848_i), EC 1.3.1.10, 2.3.1.85
   H(+) + trans-Oct-2-enoyl-[acp] + NADPH ⇌ NADP(+) + octanoyl-[acyl-carrier protein]  (intracellular)
   Genes: Thal_0538

33. Hexanoyl-[acyl-carrier protein]:oxoacyl- and enoyl-reducing and thioester-hydrolysing) (MNXR1846_i), EC 1.3.1.10, 2.3.1.85
   H(+) + trans-Hex-2-enoyl-[acp] + NADPH ⇌ Hexanoyl-[acp] + NADP(+)  (intracellular)
   Genes: Thal_0538

34. hexanoyl-[acyl-carrier protein]:malonyl-[acyl-carrier-protein] C-acyltransferase (decarboxylating) (MNXR36126_i), EC 2.3.1.179, 2.3.1.180, 2.3.1.41, 2.3.1.85, 2.3.1.86
   CO(2) + 3-Oxooctanoyl-[acp] + holo-[acyl-carrier protein] ⇌ carboxyacetyl-[acyl-carrier protein] + Hexanoyl-[acp]  (intracellular)
   Genes: Thal_0097

35. Hexanoyl-[acyl-carrier protein]:malonyl-CoA C-acyltransferase(decarboxylating, oxoacyl- and enoyl-reducing) (MNXR1845_i), EC 1.3.1.9, 2.3.1.86
   H(+) + NADH(2-) + trans-Hex-2-enoyl-[acp] ⇌ Hexanoyl-[acp] + NAD(+)  (intracellular)
   Genes: Thal_0538

36. Tetradecanoyl-[acyl-carrier protein]:malonyl-CoA C-acyltransferase(decarboxylating, oxoacyl- and enoyl-reducing) (MNXR1831_i), EC 1.3.1.9, 2.3.1.86
   H(+) + NADH(2-) + trans-Tetradec-2-enoyl-[acp] ⇌ myristoyl-[acyl-carrier protein] + NAD(+)  (intracellular)
   Genes: Thal_0538

37. Octanoyl-[acyl-carrier protein]:malonyl-CoA C-acyltransferase(decarboxylating, oxoacyl- and enoyl-reducing) (MNXR1847_i), EC 1.3.1.9, 2.3.1.86
   H(+) + NADH(2-) + trans-Oct-2-enoyl-[acp] ⇌ NAD(+) + octanoyl-[acyl-carrier protein]  (intracellular)
   Genes: Thal_0538

38. Butyryl-[acyl-carrier protein]:malonyl-CoA C-acyltransferase(decarboxylating, oxoacyl- and enoyl-reducing) (MNXR1843_i), EC 1.3.1.9, 2.3.1.86
   H(+) + NADH(2-) + But-2-enoyl-[acyl-carrier protein] ⇌ Butyryl-[acp] + NAD(+)  (intracellular)
   Genes: Thal_0538

39. butyryl-[acyl-carrier protein]:malonyl-[acyl-carrier-protein] C-acyltransferase (decarboxylating) (MNXR36125_i), EC 2.3.1.179, 2.3.1.180, 2.3.1.41, 2.3.1.85, 2.3.1.86
   CO(2) + 3-Oxohexanoyl-[acp] + holo-[acyl-carrier protein] ⇌ carboxyacetyl-[acyl-carrier protein] + Butyryl-[acp]  (intracellular)
   Genes: Thal_0097

40. Butyryl-[acyl-carrier protein]:malonyl-CoA C-acyltransferase(decarboxylating, oxoacyl- and enoyl-reducing and thioester-hydrolysing) (MNXR1844_i), EC 1.3.1.10
   H(+) + But-2-enoyl-[acyl-carrier protein] + NADPH ⇌ Butyryl-[acp] + NADP(+)  (intracellular)
   Genes: Thal_0538

41. Octanoyl-[acyl-carrier protein]:malonyl-[acyl-carrier-protein] C-acyltransferase (decarboxylating) (MNXR36127_i), EC 2.3.1.179, 2.3.1.180, 2.3.1.41, 2.3.1.85, 2.3.1.86
   CO(2) + 3-Oxodecanoyl-[acp] + holo-[acyl-carrier protein] ⇌ carboxyacetyl-[acyl-carrier protein] + octanoyl-[acyl-carrier protein]  (intracellular)
   Genes: Thal_0097

42. Malonyl-CoA:[acyl-carrier-protein] S-malonyltransferase (MNXR35619_i), EC 2.3.1.0, 2.3.1.39, 2.3.1.85, 2.3.1.86
   CoA + carboxyacetyl-[acyl-carrier protein] ⇌ malonyl-CoA(5-) + holo-[acyl-carrier protein]  (intracellular)
   Genes: Thal_1074

43. Acetyl-CoA:carbon-dioxide ligase (ADP-forming) (MNXR358_i), EC 6.4.1.2
   H(+) + malonyl-CoA(5-) + ADP + phosphate ⇌ acetyl-CoA(4-) + ATP + bicarbonate  (intracellular)
   Genes: Thal_0345 or Thal_0790 or Thal_1525 or Thal_1534

44. Palmitate:CoA ligase (AMP-forming) (MNXR2003_i), EC 6.2.1.12, 6.2.1.3
   diphosphate(3-) + AMP + palmitoyl-CoA ⇌ palmitate + CoA + ATP  (intracellular)
   Genes: Thal_0366

Genes: Thal_0538, Thal_0981, Thal_0097, Thal_0648, Thal_0901, Thal_1074, Thal_0366, Thal_0345, Thal_0790, Thal_1525, Thal_1534